v1 (niazchebuet/mazie_CH): Reactions with no subsystem (part 84 of 94)
Organism: Zea mays
2256 reactions and 3193 genes.

reaction | equation | compartment | EC | gene rule | PMID
R00602[x]: methanol hydrogen-peroxide oxidoreductase | Hydrogen Peroxide + Methanol → 2 H2O + Formaldehyde |  Bundle Sheath Peroxisome | - | LOC100283382 or LOC100280824 or LOC100283382 or LOC100125639 or LOC100283382 or LOC100284887 or LOC100283382 or LOC103633187 or LOC100283382 or LOC103639570 or LOC100283382 or LOC100282124 or LOC100283382 or LOC100191217 or LOC100283382 or LOC100192761 or LOC100283382 or LOC103647239 or LOC100283382 or GRMZM2G115209 or LOC100283382 or AC205413.4_FG001 or LOC100283382 or AC230013.2_FG002 or LOC100283382 or LOC103635254 or LOC100283382 or LOC100192603 or LOC100283382 or LOC100279575 or LOC100283382 or LOC103638909 or LOC100283382 or LOC107548102 or LOC100283382 or LOC100191905 or LOC100283382 or LOC103635713 or LOC100283382 or LOC100282284 or LOC100283382 or LOC100382459 or LOC100283382 or LOC103633271 or LOC100283382 or LOC100273221 or LOC100283382 or LOC100285899 or LOC100283382 or LOC100281950 or LOC100283382 or LOC103628960 or LOC100283382 or AC197758.3_FG004 or LOC100283382 or AC211164.5_FG004 or LOC100283382 or LOC100216632 or LOC100283382 or LOC100272764 or LOC100283382 or LOC100384634 or LOC100283382 or LOC103642084 or LOC100283382 or LOC100280551 or LOC100283382 or LOC542369 or LOC100280824 or LOC100125639 or LOC100280824 or LOC100284887 or LOC100280824 or LOC103633187 or LOC100280824 or LOC103639570 or LOC100280824 or LOC100282124 or LOC100280824 or LOC100191217 or LOC100280824 or LOC100192761 or LOC100280824 or LOC103647239 or LOC100280824 or GRMZM2G115209 or LOC100280824 or AC205413.4_FG001 or LOC100280824 or AC230013.2_FG002 or LOC100280824 or LOC103635254 or LOC100280824 or LOC100192603 or LOC100280824 or LOC100279575 or LOC100280824 or LOC103638909 or LOC100280824 or LOC107548102 or LOC100280824 or LOC100191905 or LOC100280824 or LOC103635713 or LOC100280824 or LOC100282284 or LOC100280824 or LOC100382459 or LOC100280824 or LOC103633271 or LOC100280824 or LOC100273221 or LOC100280824 or LOC100285899 or LOC100280824 or LOC100281950 or LOC100280824 or LOC103628960 or LOC100280824 or AC197758.3_FG004 or LOC100280824 or AC211164.5_FG004 or LOC100280824 or LOC100216632 or LOC100280824 or LOC100272764 or LOC100280824 or LOC100384634 or LOC100280824 or LOC103642084 or LOC100280824 or LOC100280551 or LOC100280824 or LOC542369 or LOC100125639 or LOC100284887 or LOC100125639 or LOC103633187 or LOC100125639 or LOC103639570 or LOC100125639 or LOC100282124 or LOC100125639 or LOC100191217 or LOC100125639 or LOC100192761 or LOC100125639 or LOC103647239 or LOC100125639 or GRMZM2G115209 or LOC100125639 or AC205413.4_FG001 or LOC100125639 or AC230013.2_FG002 or LOC100125639 or LOC103635254 or LOC100125639 or LOC100192603 or LOC100125639 or LOC100279575 or LOC100125639 or LOC103638909 or LOC100125639 or LOC107548102 or LOC100125639 or LOC100191905 or LOC100125639 or LOC103635713 or LOC100125639 or LOC100282284 or LOC100125639 or LOC100382459 or LOC100125639 or LOC103633271 or LOC100125639 or LOC100273221 or LOC100125639 or LOC100285899 or LOC100125639 or LOC100281950 or LOC100125639 or LOC103628960 or LOC100125639 or AC197758.3_FG004 or LOC100125639 or AC211164.5_FG004 or LOC100125639 or LOC100216632 or LOC100125639 or LOC100272764 or LOC100125639 or LOC100384634 or LOC100125639 or LOC103642084 or LOC100125639 or LOC100280551 or LOC100125639 or LOC542369 or LOC100284887 or LOC103633187 or LOC100284887 or LOC103639570 or LOC100284887 or LOC100282124 or LOC100284887 or LOC100191217 or LOC100284887 or LOC100192761 or LOC100284887 or LOC103647239 or LOC100284887 or GRMZM2G115209 or LOC100284887 or AC205413.4_FG001 or LOC100284887 or AC230013.2_FG002 or LOC100284887 or LOC103635254 or LOC100284887 or LOC100192603 or LOC100284887 or LOC100279575 or LOC100284887 or LOC103638909 or LOC100284887 or LOC107548102 or LOC100284887 or LOC100191905 or LOC100284887 or LOC103635713 or LOC100284887 or LOC100282284 or LOC100284887 or LOC100382459 or LOC100284887 or LOC103633271 or LOC100284887 or LOC100273221 or LOC100284887 or LOC100285899 or LOC100284887 or LOC100281950 or LOC100284887 or LOC103628960 or LOC100284887 or AC197758.3_FG004 or LOC100284887 or AC211164.5_FG004 or LOC100284887 or LOC100216632 or LOC100284887 or LOC100272764 or LOC100284887 or LOC100384634 or LOC100284887 or LOC103642084 or LOC100284887 or LOC100280551 or LOC100284887 or LOC542369 or LOC103633187 or LOC103639570 or LOC103633187 or LOC100282124 or LOC103633187 or LOC100191217 or LOC103633187 or LOC100192761 or LOC103633187 or LOC103647239 or LOC103633187 or GRMZM2G115209 or LOC103633187 or AC205413.4_FG001 or LOC103633187 or AC230013.2_FG002 or LOC103633187 or LOC103635254 or LOC103633187 or LOC100192603 or LOC103633187 or LOC100279575 or LOC103633187 or LOC103638909 or LOC103633187 or LOC107548102 or LOC103633187 or LOC100191905 or LOC103633187 or LOC103635713 or LOC103633187 or LOC100282284 or LOC103633187 or LOC100382459 or LOC103633187 or LOC103633271 or LOC103633187 or LOC100273221 or LOC103633187 or LOC100285899 or LOC103633187 or LOC100281950 or LOC103633187 or LOC103628960 or LOC103633187 or AC197758.3_FG004 or LOC103633187 or AC211164.5_FG004 or LOC103633187 or LOC100216632 or LOC103633187 or LOC100272764 or LOC103633187 or LOC100384634 or LOC103633187 or LOC103642084 or LOC103633187 or LOC100280551 or LOC103633187 or LOC542369 or LOC103639570 or LOC100282124 or LOC103639570 or LOC100191217 or LOC103639570 or LOC100192761 or LOC103639570 or LOC103647239 or LOC103639570 or GRMZM2G115209 or LOC103639570 or AC205413.4_FG001 or LOC103639570 or AC230013.2_FG002 or LOC103639570 or LOC103635254 or LOC103639570 or LOC100192603 or LOC103639570 or LOC100279575 or LOC103639570 or LOC103638909 or LOC103639570 or LOC107548102 or LOC103639570 or LOC100191905 or LOC103639570 or LOC103635713 or LOC103639570 or LOC100282284 or LOC103639570 or LOC100382459 or LOC103639570 or LOC103633271 or LOC103639570 or LOC100273221 or LOC103639570 or LOC100285899 or LOC103639570 or LOC100281950 or LOC103639570 or LOC103628960 or LOC103639570 or AC197758.3_FG004 or LOC103639570 or AC211164.5_FG004 or LOC103639570 or LOC100216632 or LOC103639570 or LOC100272764 or LOC103639570 or LOC100384634 or LOC103639570 or LOC103642084 or LOC103639570 or LOC100280551 or LOC103639570 or LOC542369 or LOC100282124 or LOC100191217 or LOC100282124 or LOC100192761 or LOC100282124 or LOC103647239 or LOC100282124 or GRMZM2G115209 or LOC100282124 or AC205413.4_FG001 or LOC100282124 or AC230013.2_FG002 or LOC100282124 or LOC103635254 or LOC100282124 or LOC100192603 or LOC100282124 or LOC100279575 or LOC100282124 or LOC103638909 or LOC100282124 or LOC107548102 or LOC100282124 or LOC100191905 or LOC100282124 or LOC103635713 or LOC100282124 or LOC100282284 or LOC100282124 or LOC100382459 or LOC100282124 or LOC103633271 or LOC100282124 or LOC100273221 or LOC100282124 or LOC100285899 or LOC100282124 or LOC100281950 or LOC100282124 or LOC103628960 or LOC100282124 or AC197758.3_FG004 or LOC100282124 or AC211164.5_FG004 or LOC100282124 or LOC100216632 or LOC100282124 or LOC100272764 or LOC100282124 or LOC100384634 or LOC100282124 or LOC103642084 or LOC100282124 or LOC100280551 or LOC100282124 or LOC542369 or LOC100191217 or LOC100192761 or LOC100191217 or LOC103647239 or LOC100191217 or GRMZM2G115209 or LOC100191217 or AC205413.4_FG001 or LOC100191217 or AC230013.2_FG002 or LOC100191217 or LOC103635254 or LOC100191217 or LOC100192603 or LOC100191217 or LOC100279575 or LOC100191217 or LOC103638909 or LOC100191217 or LOC107548102 or LOC100191217 or LOC100191905 or LOC100191217 or LOC103635713 or LOC100191217 or LOC100282284 or LOC100191217 or LOC100382459 or LOC100191217 or LOC103633271 or LOC100191217 or LOC100273221 or LOC100191217 or LOC100285899 or LOC100191217 or LOC100281950 or LOC100191217 or LOC103628960 or LOC100191217 or AC197758.3_FG004 or LOC100191217 or AC211164.5_FG004 or LOC100191217 or LOC100216632 or LOC100191217 or LOC100272764 or LOC100191217 or LOC100384634 or LOC100191217 or LOC103642084 or LOC100191217 or LOC100280551 or LOC100191217 or LOC542369 or LOC100192761 or LOC103647239 or LOC100192761 or GRMZM2G115209 or LOC100192761 or AC205413.4_FG001 or LOC100192761 or AC230013.2_FG002 or LOC100192761 or LOC103635254 or LOC100192761 or LOC100192603 or LOC100192761 or LOC100279575 or LOC100192761 or LOC103638909 or LOC100192761 or LOC107548102 or LOC100192761 or LOC100191905 or LOC100192761 or LOC103635713 or LOC100192761 or LOC100282284 or LOC100192761 or LOC100382459 or LOC100192761 or LOC103633271 or LOC100192761 or LOC100273221 or LOC100192761 or LOC100285899 or LOC100192761 or LOC100281950 or LOC100192761 or LOC103628960 or LOC100192761 or AC197758.3_FG004 or LOC100192761 or AC211164.5_FG004 or LOC100192761 or LOC100216632 or LOC100192761 or LOC100272764 or LOC100192761 or LOC100384634 or LOC100192761 or LOC103642084 or LOC100192761 or LOC100280551 or LOC100192761 or LOC542369 or LOC103647239 or GRMZM2G115209 or LOC103647239 or AC205413.4_FG001 or LOC103647239 or AC230013.2_FG002 or LOC103647239 or LOC103635254 or LOC103647239 or LOC100192603 or LOC103647239 or LOC100279575 or LOC103647239 or LOC103638909 or LOC103647239 or LOC107548102 or LOC103647239 or LOC100191905 or LOC103647239 or LOC103635713 or LOC103647239 or LOC100282284 or LOC103647239 or LOC100382459 or LOC103647239 or LOC103633271 or LOC103647239 or LOC100273221 or LOC103647239 or LOC100285899 or LOC103647239 or LOC100281950 or LOC103647239 or LOC103628960 or LOC103647239 or AC197758.3_FG004 or LOC103647239 or AC211164.5_FG004 or LOC103647239 or LOC100216632 or LOC103647239 or LOC100272764 or LOC103647239 or LOC100384634 or LOC103647239 or LOC103642084 or LOC103647239 or LOC100280551 or LOC103647239 or LOC542369 or GRMZM2G115209 or AC205413.4_FG001 or GRMZM2G115209 or AC230013.2_FG002 or GRMZM2G115209 or LOC103635254 or GRMZM2G115209 or LOC100192603 or GRMZM2G115209 or LOC100279575 or GRMZM2G115209 or LOC103638909 or GRMZM2G115209 or LOC107548102 or GRMZM2G115209 or LOC100191905 or GRMZM2G115209 or LOC103635713 or GRMZM2G115209 or LOC100282284 or GRMZM2G115209 or LOC100382459 or GRMZM2G115209 or LOC103633271 or GRMZM2G115209 or LOC100273221 or GRMZM2G115209 or LOC100285899 or GRMZM2G115209 or LOC100281950 or GRMZM2G115209 or LOC103628960 or GRMZM2G115209 or AC197758.3_FG004 or GRMZM2G115209 or AC211164.5_FG004 or GRMZM2G115209 or LOC100216632 or GRMZM2G115209 or LOC100272764 or GRMZM2G115209 or LOC100384634 or GRMZM2G115209 or LOC103642084 or GRMZM2G115209 or LOC100280551 or GRMZM2G115209 or LOC542369 or AC205413.4_FG001 or AC230013.2_FG002 or AC205413.4_FG001 or LOC103635254 or AC205413.4_FG001 or LOC100192603 or AC205413.4_FG001 or LOC100279575 or AC205413.4_FG001 or LOC103638909 or AC205413.4_FG001 or LOC107548102 or AC205413.4_FG001 or LOC100191905 or AC205413.4_FG001 or LOC103635713 or AC205413.4_FG001 or LOC100282284 or AC205413.4_FG001 or LOC100382459 or AC205413.4_FG001 or LOC103633271 or AC205413.4_FG001 or LOC100273221 or AC205413.4_FG001 or LOC100285899 or AC205413.4_FG001 or LOC100281950 or AC205413.4_FG001 or LOC103628960 or AC205413.4_FG001 or AC197758.3_FG004 or AC205413.4_FG001 or AC211164.5_FG004 or AC205413.4_FG001 or LOC100216632 or AC205413.4_FG001 or LOC100272764 or AC205413.4_FG001 or LOC100384634 or AC205413.4_FG001 or LOC103642084 or AC205413.4_FG001 or LOC100280551 or AC205413.4_FG001 or LOC542369 or AC230013.2_FG002 or LOC103635254 or AC230013.2_FG002 or LOC100192603 or AC230013.2_FG002 or LOC100279575 or AC230013.2_FG002 or LOC103638909 or AC230013.2_FG002 or LOC107548102 or AC230013.2_FG002 or LOC100191905 or AC230013.2_FG002 or LOC103635713 or AC230013.2_FG002 or LOC100282284 or AC230013.2_FG002 or LOC100382459 or AC230013.2_FG002 or LOC103633271 or AC230013.2_FG002 or LOC100273221 or AC230013.2_FG002 or LOC100285899 or AC230013.2_FG002 or LOC100281950 or AC230013.2_FG002 or LOC103628960 or AC230013.2_FG002 or AC197758.3_FG004 or AC230013.2_FG002 or AC211164.5_FG004 or AC230013.2_FG002 or LOC100216632 or AC230013.2_FG002 or LOC100272764 or AC230013.2_FG002 or LOC100384634 or AC230013.2_FG002 or LOC103642084 or AC230013.2_FG002 or LOC100280551 or AC230013.2_FG002 or LOC542369 or LOC103635254 or LOC100192603 or LOC103635254 or LOC100279575 or LOC103635254 or LOC103638909 or LOC103635254 or LOC107548102 or LOC103635254 or LOC100191905 or LOC103635254 or LOC103635713 or LOC103635254 or LOC100282284 or LOC103635254 or LOC100382459 or LOC103635254 or LOC103633271 or LOC103635254 or LOC100273221 or LOC103635254 or LOC100285899 or LOC103635254 or LOC100281950 or LOC103635254 or LOC103628960 or LOC103635254 or AC197758.3_FG004 or LOC103635254 or AC211164.5_FG004 or LOC103635254 or LOC100216632 or LOC103635254 or LOC100272764 or LOC103635254 or LOC100384634 or LOC103635254 or LOC103642084 or LOC103635254 or LOC100280551 or LOC103635254 or LOC542369 or LOC100192603 or LOC100279575 or LOC100192603 or LOC103638909 or LOC100192603 or LOC107548102 or LOC100192603 or LOC100191905 or LOC100192603 or LOC103635713 or LOC100192603 or LOC100282284 or LOC100192603 or LOC100382459 or LOC100192603 or LOC103633271 or LOC100192603 or LOC100273221 or LOC100192603 or LOC100285899 or LOC100192603 or LOC100281950 or LOC100192603 or LOC103628960 or LOC100192603 or AC197758.3_FG004 or LOC100192603 or AC211164.5_FG004 or LOC100192603 or LOC100216632 or LOC100192603 or LOC100272764 or LOC100192603 or LOC100384634 or LOC100192603 or LOC103642084 or LOC100192603 or LOC100280551 or LOC100192603 or LOC542369 or LOC100279575 or LOC103638909 or LOC100279575 or LOC107548102 or LOC100279575 or LOC100191905 or LOC100279575 or LOC103635713 or LOC100279575 or LOC100282284 or LOC100279575 or LOC100382459 or LOC100279575 or LOC103633271 or LOC100279575 or LOC100273221 or LOC100279575 or LOC100285899 or LOC100279575 or LOC100281950 or LOC100279575 or LOC103628960 or LOC100279575 or AC197758.3_FG004 or LOC100279575 or AC211164.5_FG004 or LOC100279575 or LOC100216632 or LOC100279575 or LOC100272764 or LOC100279575 or LOC100384634 or LOC100279575 or LOC103642084 or LOC100279575 or LOC100280551 or LOC100279575 or LOC542369 or LOC103638909 or LOC107548102 or LOC103638909 or LOC100191905 or LOC103638909 or LOC103635713 or LOC103638909 or LOC100282284 or LOC103638909 or LOC100382459 or LOC103638909 or LOC103633271 or LOC103638909 or LOC100273221 or LOC103638909 or LOC100285899 or LOC103638909 or LOC100281950 or LOC103638909 or LOC103628960 or LOC103638909 or AC197758.3_FG004 or LOC103638909 or AC211164.5_FG004 or LOC103638909 or LOC100216632 or LOC103638909 or LOC100272764 or LOC103638909 or LOC100384634 or LOC103638909 or LOC103642084 or LOC103638909 or LOC100280551 or LOC103638909 or LOC542369 or LOC107548102 or LOC100191905 or LOC107548102 or LOC103635713 or LOC107548102 or LOC100282284 or LOC107548102 or LOC100382459 or LOC107548102 or LOC103633271 or LOC107548102 or LOC100273221 or LOC107548102 or LOC100285899 or LOC107548102 or LOC100281950 or LOC107548102 or LOC103628960 or LOC107548102 or AC197758.3_FG004 or LOC107548102 or AC211164.5_FG004 or LOC107548102 or LOC100216632 or LOC107548102 or LOC100272764 or LOC107548102 or LOC100384634 or LOC107548102 or LOC103642084 or LOC107548102 or LOC100280551 or LOC107548102 or LOC542369 or LOC100191905 or LOC103635713 or LOC100191905 or LOC100282284 or LOC100191905 or LOC100382459 or LOC100191905 or LOC103633271 or LOC100191905 or LOC100273221 or LOC100191905 or LOC100285899 or LOC100191905 or LOC100281950 or LOC100191905 or LOC103628960 or LOC100191905 or AC197758.3_FG004 or LOC100191905 or AC211164.5_FG004 or LOC100191905 or LOC100216632 or LOC100191905 or LOC100272764 or LOC100191905 or LOC100384634 or LOC100191905 or LOC103642084 or LOC100191905 or LOC100280551 or LOC100191905 or LOC542369 or LOC103635713 or LOC100282284 or LOC103635713 or LOC100382459 or LOC103635713 or LOC103633271 or LOC103635713 or LOC100273221 or LOC103635713 or LOC100285899 or LOC103635713 or LOC100281950 or LOC103635713 or LOC103628960 or LOC103635713 or AC197758.3_FG004 or LOC103635713 or AC211164.5_FG004 or LOC103635713 or LOC100216632 or LOC103635713 or LOC100272764 or LOC103635713 or LOC100384634 or LOC103635713 or LOC103642084 or LOC103635713 or LOC100280551 or LOC103635713 or LOC542369 or LOC100282284 or LOC100382459 or LOC100282284 or LOC103633271 or LOC100282284 or LOC100273221 or LOC100282284 or LOC100285899 or LOC100282284 or LOC100281950 or LOC100282284 or LOC103628960 or LOC100282284 or AC197758.3_FG004 or LOC100282284 or AC211164.5_FG004 or LOC100282284 or LOC100216632 or LOC100282284 or LOC100272764 or LOC100282284 or LOC100384634 or LOC100282284 or LOC103642084 or LOC100282284 or LOC100280551 or LOC100282284 or LOC542369 or LOC100382459 or LOC103633271 or LOC100382459 or LOC100273221 or LOC100382459 or LOC100285899 or LOC100382459 or LOC100281950 or LOC100382459 or LOC103628960 or LOC100382459 or AC197758.3_FG004 or LOC100382459 or AC211164.5_FG004 or LOC100382459 or LOC100216632 or LOC100382459 or LOC100272764 or LOC100382459 or LOC100384634 or LOC100382459 or LOC103642084 or LOC100382459 or LOC100280551 or LOC100382459 or LOC542369 or LOC103633271 or LOC100273221 or LOC103633271 or LOC100285899 or LOC103633271 or LOC100281950 or LOC103633271 or LOC103628960 or LOC103633271 or AC197758.3_FG004 or LOC103633271 or AC211164.5_FG004 or LOC103633271 or LOC100216632 or LOC103633271 or LOC100272764 or LOC103633271 or LOC100384634 or LOC103633271 or LOC103642084 or LOC103633271 or LOC100280551 or LOC103633271 or LOC542369 or LOC100273221 or LOC100285899 or LOC100273221 or LOC100281950 or LOC100273221 or LOC103628960 or LOC100273221 or AC197758.3_FG004 or LOC100273221 or AC211164.5_FG004 or LOC100273221 or LOC100216632 or LOC100273221 or LOC100272764 or LOC100273221 or LOC100384634 or LOC100273221 or LOC103642084 or LOC100273221 or LOC100280551 or LOC100273221 or LOC542369 or LOC100285899 or LOC100281950 or LOC100285899 or LOC103628960 or LOC100285899 or AC197758.3_FG004 or LOC100285899 or AC211164.5_FG004 or LOC100285899 or LOC100216632 or LOC100285899 or LOC100272764 or LOC100285899 or LOC100384634 or LOC100285899 or LOC103642084 or LOC100285899 or LOC100280551 or LOC100285899 or LOC542369 or LOC100281950 or LOC103628960 or LOC100281950 or AC197758.3_FG004 or LOC100281950 or AC211164.5_FG004 or LOC100281950 or LOC100216632 or LOC100281950 or LOC100272764 or LOC100281950 or LOC100384634 or LOC100281950 or LOC103642084 or LOC100281950 or LOC100280551 or LOC100281950 or LOC542369 or LOC103628960 or AC197758.3_FG004 or LOC103628960 or AC211164.5_FG004 or LOC103628960 or LOC100216632 or LOC103628960 or LOC100272764 or LOC103628960 or LOC100384634 or LOC103628960 or LOC103642084 or LOC103628960 or LOC100280551 or LOC103628960 or LOC542369 or AC197758.3_FG004 or AC211164.5_FG004 or AC197758.3_FG004 or LOC100216632 or AC197758.3_FG004 or LOC100272764 or AC197758.3_FG004 or LOC100384634 or AC197758.3_FG004 or LOC103642084 or AC197758.3_FG004 or LOC100280551 or AC197758.3_FG004 or LOC542369 or AC211164.5_FG004 or LOC100216632 or AC211164.5_FG004 or LOC100272764 or AC211164.5_FG004 or LOC100384634 or AC211164.5_FG004 or LOC103642084 or AC211164.5_FG004 or LOC100280551 or AC211164.5_FG004 or LOC542369 or LOC100216632 or LOC100272764 or LOC100216632 or LOC100384634 or LOC100216632 or LOC103642084 or LOC100216632 or LOC100280551 or LOC100216632 or LOC542369 or LOC100272764 or LOC100384634 or LOC100272764 or LOC103642084 or LOC100272764 or LOC100280551 or LOC100272764 or LOC542369 or LOC100384634 or LOC103642084 or LOC100384634 or LOC100280551 or LOC100384634 or LOC542369 or LOC103642084 or LOC100280551 or LOC103642084 or LOC542369 or LOC100280551 or LOC542369 | -
R00634[x]: aldehyde NADP+ oxidoreductase | NADP + H2O + Aldehyde ⇌ H+ + NADPH + Carboxylate |  Bundle Sheath Peroxisome | - | LOC100382449 | -
R01313[x]: Phosphatidylcholine 2-acylhydrolase | H2O + Phosphatidylcholine ⇌ Carboxylate + 1-Acyl-Sn-Glycero-3-Phosphocholine |  Bundle Sheath Peroxisome | - | LOC100273985 or LOC100281215 or LOC100279589 or GRMZM2G583062 or GRMZM2G438301 or GRMZM2G061790 or LOC541654 or GRMZM5G806182 or LOC100283826 or LOC103639293 or LOC100275559 or GRMZM2G163533 or GRMZM2G410978 or GRMZM5G826801 or LOC100272513 or GRMZM2G048470 or LOC100284535 or LOC100284361 or LOC100280483 or LOC100277261 or LOC100191551 or GRMZM2G496110 or LOC100283896 or LOC100284560 or LOC100284560 or LOC100281846 or LOC100192870 or LOC100216649 or LOC100191842 or LOC103635734 or AC233916.1_FGP002 or LOC103636400 or AC234154.1_FGP008 or LOC100272617 or LOC100381486 or LOC103629515 or LOC100281723 or LOC100382214 or LOC103653099 or LOC100216911 or GRMZM5G832114 or LOC107303346 or LOC103650881 or LOC100384087 or LOC103647715 or LOC100279482 | -
R00845[n]: sn-glycerol-3-phosphate NADP+ 1-oxidoreductase | NADP + Glycerol-3P → H+ + NADPH + D-Glyceraldehyde 3-Phosphate |  Mesophyll mitochondria | - | - | -
MR00424[n] | H2O + NAD + D-Glyceraldehyde 3-Phosphate ⇌ 2 H+ + NADH + 3-Phospho-D-Glycerate |  Mesophyll mitochondria | - | rf2 or LOC542567 | -
R00849[c]: sn-glycerol 3-phosphate quinone oxidoreductase | Glycerol-3P + Quinone → Hydroquinone + Dihydroxy-Acetone-Phosphate |  Bundle sheath cytosol | - | - | -
R01010[c]: Glycerone phosphate phosphohydrolase | H2O + Dihydroxy-Acetone-Phosphate ⇌ Orthophosphate + Dihydroxyacetone |  Bundle sheath cytosol | - | LOC100284727 | -
R00857[r]: Glycerophosphodiester glycerophosphohydrolase | H2O + Glycerophosphodiester → Glycerol-3P + Alcohol |  Bundle sheath plasma membrane | - | LOC100382543 or LOC100382543 or LOC100382543 or LOC100384858 or LOC100382543 or LOC100272401 or LOC100382543 or LOC100274608 or LOC100382543 or LOC103626746 or LOC100382543 or LOC100191201 or LOC100382543 or LOC103627358 or LOC100382543 or LOC100272241 or LOC100382543 or LOC100383563 or LOC100382543 or LOC103654488 or LOC100382543 or LOC100304242 or LOC100382543 or LOC100383215 or LOC100382543 or LOC100384038 or LOC100382543 or LOC100216744 or LOC100382543 or LOC100283806 or LOC100382543 or LOC100384858 or LOC100382543 or LOC100272401 or LOC100382543 or LOC100274608 or LOC100382543 or LOC103626746 or LOC100382543 or LOC100191201 or LOC100382543 or LOC103627358 or LOC100382543 or LOC100272241 or LOC100382543 or LOC100383563 or LOC100382543 or LOC103654488 or LOC100382543 or LOC100304242 or LOC100382543 or LOC100383215 or LOC100382543 or LOC100384038 or LOC100382543 or LOC100216744 or LOC100382543 or LOC100283806 or LOC100384858 or LOC100272401 or LOC100384858 or LOC100274608 or LOC100384858 or LOC103626746 or LOC100384858 or LOC100191201 or LOC100384858 or LOC103627358 or LOC100384858 or LOC100272241 or LOC100384858 or LOC100383563 or LOC100384858 or LOC103654488 or LOC100384858 or LOC100304242 or LOC100384858 or LOC100383215 or LOC100384858 or LOC100384038 or LOC100384858 or LOC100216744 or LOC100384858 or LOC100283806 or LOC100272401 or LOC100274608 or LOC100272401 or LOC103626746 or LOC100272401 or LOC100191201 or LOC100272401 or LOC103627358 or LOC100272401 or LOC100272241 or LOC100272401 or LOC100383563 or LOC100272401 or LOC103654488 or LOC100272401 or LOC100304242 or LOC100272401 or LOC100383215 or LOC100272401 or LOC100384038 or LOC100272401 or LOC100216744 or LOC100272401 or LOC100283806 or LOC100274608 or LOC103626746 or LOC100274608 or LOC100191201 or LOC100274608 or LOC103627358 or LOC100274608 or LOC100272241 or LOC100274608 or LOC100383563 or LOC100274608 or LOC103654488 or LOC100274608 or LOC100304242 or LOC100274608 or LOC100383215 or LOC100274608 or LOC100384038 or LOC100274608 or LOC100216744 or LOC100274608 or LOC100283806 or LOC103626746 or LOC100191201 or LOC103626746 or LOC103627358 or LOC103626746 or LOC100272241 or LOC103626746 or LOC100383563 or LOC103626746 or LOC103654488 or LOC103626746 or LOC100304242 or LOC103626746 or LOC100383215 or LOC103626746 or LOC100384038 or LOC103626746 or LOC100216744 or LOC103626746 or LOC100283806 or LOC100191201 or LOC103627358 or LOC100191201 or LOC100272241 or LOC100191201 or LOC100383563 or LOC100191201 or LOC103654488 or LOC100191201 or LOC100304242 or LOC100191201 or LOC100383215 or LOC100191201 or LOC100384038 or LOC100191201 or LOC100216744 or LOC100191201 or LOC100283806 or LOC103627358 or LOC100272241 or LOC103627358 or LOC100383563 or LOC103627358 or LOC103654488 or LOC103627358 or LOC100304242 or LOC103627358 or LOC100383215 or LOC103627358 or LOC100384038 or LOC103627358 or LOC100216744 or LOC103627358 or LOC100283806 or LOC100272241 or LOC100383563 or LOC100272241 or LOC103654488 or LOC100272241 or LOC100304242 or LOC100272241 or LOC100383215 or LOC100272241 or LOC100384038 or LOC100272241 or LOC100216744 or LOC100272241 or LOC100283806 or LOC100383563 or LOC103654488 or LOC100383563 or LOC100304242 or LOC100383563 or LOC100383215 or LOC100383563 or LOC100384038 or LOC100383563 or LOC100216744 or LOC100383563 or LOC100283806 or LOC103654488 or LOC100304242 or LOC103654488 or LOC100383215 or LOC103654488 or LOC100384038 or LOC103654488 or LOC100216744 or LOC103654488 or LOC100283806 or LOC100304242 or LOC100383215 or LOC100304242 or LOC100384038 or LOC100304242 or LOC100216744 or LOC100304242 or LOC100283806 or LOC100383215 or LOC100384038 or LOC100383215 or LOC100216744 or LOC100383215 or LOC100283806 or LOC100384038 or LOC100216744 or LOC100384038 or LOC100283806 or LOC100216744 or LOC100283806 | -
R00857[s]: Glycerophosphodiester glycerophosphohydrolase | H2O + Glycerophosphodiester → Glycerol-3P + Alcohol |  Mesophyll plasma membrane | - | LOC100382543 or LOC100382543 or LOC100382543 or LOC100384858 or LOC100382543 or LOC100272401 or LOC100382543 or LOC100274608 or LOC100382543 or LOC103626746 or LOC100382543 or LOC100191201 or LOC100382543 or LOC103627358 or LOC100382543 or LOC100272241 or LOC100382543 or LOC100383563 or LOC100382543 or LOC103654488 or LOC100382543 or LOC100304242 or LOC100382543 or LOC100383215 or LOC100382543 or LOC100384038 or LOC100382543 or LOC100216744 or LOC100382543 or LOC100283806 or LOC100382543 or LOC100384858 or LOC100382543 or LOC100272401 or LOC100382543 or LOC100274608 or LOC100382543 or LOC103626746 or LOC100382543 or LOC100191201 or LOC100382543 or LOC103627358 or LOC100382543 or LOC100272241 or LOC100382543 or LOC100383563 or LOC100382543 or LOC103654488 or LOC100382543 or LOC100304242 or LOC100382543 or LOC100383215 or LOC100382543 or LOC100384038 or LOC100382543 or LOC100216744 or LOC100382543 or LOC100283806 or LOC100384858 or LOC100272401 or LOC100384858 or LOC100274608 or LOC100384858 or LOC103626746 or LOC100384858 or LOC100191201 or LOC100384858 or LOC103627358 or LOC100384858 or LOC100272241 or LOC100384858 or LOC100383563 or LOC100384858 or LOC103654488 or LOC100384858 or LOC100304242 or LOC100384858 or LOC100383215 or LOC100384858 or LOC100384038 or LOC100384858 or LOC100216744 or LOC100384858 or LOC100283806 or LOC100272401 or LOC100274608 or LOC100272401 or LOC103626746 or LOC100272401 or LOC100191201 or LOC100272401 or LOC103627358 or LOC100272401 or LOC100272241 or LOC100272401 or LOC100383563 or LOC100272401 or LOC103654488 or LOC100272401 or LOC100304242 or LOC100272401 or LOC100383215 or LOC100272401 or LOC100384038 or LOC100272401 or LOC100216744 or LOC100272401 or LOC100283806 or LOC100274608 or LOC103626746 or LOC100274608 or LOC100191201 or LOC100274608 or LOC103627358 or LOC100274608 or LOC100272241 or LOC100274608 or LOC100383563 or LOC100274608 or LOC103654488 or LOC100274608 or LOC100304242 or LOC100274608 or LOC100383215 or LOC100274608 or LOC100384038 or LOC100274608 or LOC100216744 or LOC100274608 or LOC100283806 or LOC103626746 or LOC100191201 or LOC103626746 or LOC103627358 or LOC103626746 or LOC100272241 or LOC103626746 or LOC100383563 or LOC103626746 or LOC103654488 or LOC103626746 or LOC100304242 or LOC103626746 or LOC100383215 or LOC103626746 or LOC100384038 or LOC103626746 or LOC100216744 or LOC103626746 or LOC100283806 or LOC100191201 or LOC103627358 or LOC100191201 or LOC100272241 or LOC100191201 or LOC100383563 or LOC100191201 or LOC103654488 or LOC100191201 or LOC100304242 or LOC100191201 or LOC100383215 or LOC100191201 or LOC100384038 or LOC100191201 or LOC100216744 or LOC100191201 or LOC100283806 or LOC103627358 or LOC100272241 or LOC103627358 or LOC100383563 or LOC103627358 or LOC103654488 or LOC103627358 or LOC100304242 or LOC103627358 or LOC100383215 or LOC103627358 or LOC100384038 or LOC103627358 or LOC100216744 or LOC103627358 or LOC100283806 or LOC100272241 or LOC100383563 or LOC100272241 or LOC103654488 or LOC100272241 or LOC100304242 or LOC100272241 or LOC100383215 or LOC100272241 or LOC100384038 or LOC100272241 or LOC100216744 or LOC100272241 or LOC100283806 or LOC100383563 or LOC103654488 or LOC100383563 or LOC100304242 or LOC100383563 or LOC100383215 or LOC100383563 or LOC100384038 or LOC100383563 or LOC100216744 or LOC100383563 or LOC100283806 or LOC103654488 or LOC100304242 or LOC103654488 or LOC100383215 or LOC103654488 or LOC100384038 or LOC103654488 or LOC100216744 or LOC103654488 or LOC100283806 or LOC100304242 or LOC100383215 or LOC100304242 or LOC100384038 or LOC100304242 or LOC100216744 or LOC100304242 or LOC100283806 or LOC100383215 or LOC100384038 or LOC100383215 or LOC100216744 or LOC100383215 or LOC100283806 or LOC100384038 or LOC100216744 or LOC100384038 or LOC100283806 or LOC100216744 or LOC100283806 | -
R00864[m]: rxn00625 | Sulfur + Sulfite ⇌ S2O3 |  Bundle sheath mitochondria | - | - | -
R00864[n]: rxn00625 | Sulfur + Sulfite ⇌ S2O3 |  Mesophyll mitochondria | - | - | -
R00876[q]: ITP D-fructose 6-phosphotransferase | IDP + D-Fructose 6-Phosphate → ITP + D-Fructose |  Mesophyll plastid | - | LOC100170246 | -
R08676[q]: ADP-glucose D-fructose 2-alpha-D-glucosyltransferase | ADP + Sucrose ⇌ ADP-D-Glucose + D-Fructose |  Mesophyll plastid | - | GRMZM2G060659 or LOC103654087 | -
MR00233[q] | Glucan(N) + ADP-D-Glucose → ADP + (Glucan)N+1 |  Mesophyll plastid | - | - | -
R01005[d]: UDPglucose dolichyl-phosphate beta-D-glucosyltransferase | 6 H2O + Galactan → D-Galactose |  Mesophyll cytosol | - | LOC100273013 | -
R01081[x]: D-ribose aldose-ketose-isomerase | D-Ribose → D-Ribulose |  Bundle Sheath Peroxisome | - | - | -
R01100[p]: Lactose galactohydrolase | H2O + Lactose → Alpha-Glucose + D-Galactose |  Bundle sheath plastid | - | GRMZM2G476898 | -
R01100[d]: Lactose galactohydrolase | H2O + Lactose → Alpha-Glucose + D-Galactose |  Mesophyll cytosol | - | GRMZM2G476898 | -
R01100[q]: Lactose galactohydrolase | H2O + Lactose → Alpha-Glucose + D-Galactose |  Mesophyll plastid | - | GRMZM2G476898 | -
R01178[x]: butanoyl-CoA electron-transfer flavoprotein 2,3-oxidoreductase | Butanoyl-CoA + Electron-Transferring Flavoprotein ⇌ Crotonoyl-CoA + Etf-Reduced |  Bundle Sheath Peroxisome | - | LOC100382372 | -
R01324_mod[c]: citrate hydroxymutase | Cit ⇌ (1R,2S)-1-Hydroxypropane-1,2,3-Tricarboxylate |  Bundle sheath cytosol | - | LOC100216599 | -
R01324_mod[d]: citrate hydroxymutase | Cit ⇌ (1R,2S)-1-Hydroxypropane-1,2,3-Tricarboxylate |  Mesophyll cytosol | - | LOC100216599 | -
R01330[c]: dATP D-mannose 6-phosphotransferase | dATP + D-Mannose → D-Mannose 6-Phosphate + Dadp |  Bundle sheath cytosol | - | - | -
R01330[d]: dATP D-mannose 6-phosphotransferase | dATP + D-Mannose → D-Mannose 6-Phosphate + Dadp |  Mesophyll cytosol | - | - | -
R01341[x]: (S)-2-Hydroxy-acid oxygen 2-oxidoreductase | Oxygen + (S)-2-Hydroxyacid ⇌ Hydrogen Peroxide + 2-Oxo Acid |  Bundle Sheath Peroxisome | - | LOC100279535 or GRMZM2G076145 or LOC100285987 or LOC100192687 or LOC100193070 or LOC100275430 | -
R01369[q]: triacylglycerol acylhydrolase | H2O + Triacylglycerol → Diacylglycerol + Carboxylate |  Mesophyll plastid | - | - | -
MR00039[q] | UDP-Alpha-D-Galactose + Diacylglycerol → UDP + 1,2-Diacyl-3-Beta-D-Galactosyl-Sn-Glycerol |  Mesophyll plastid | - | LOC100274282 or LOC100281388 or LOC100274282 or LOC100383973 or LOC100281388 or LOC100383973 | -
MR00391[q] | 2 1,2-Diacyl-3-Beta-D-Galactosyl-Sn-Glycerol → Diacylglycerol + Beta,Beta digalactosyldiacylglycerol |  Mesophyll plastid | - | GRMZM2G100766 or LOC100286172 or GRMZM2G100766 or LOC100383181 or GRMZM2G100766 or AC233887.1_FGP006 or GRMZM2G100766 or GRMZM2G002043 or LOC100286172 or LOC100383181 or LOC100286172 or AC233887.1_FGP006 or LOC100286172 or GRMZM2G002043 or LOC100383181 or AC233887.1_FGP006 or LOC100383181 or GRMZM2G002043 or AC233887.1_FGP006 or GRMZM2G002043 | -
MR00390[q] | Diacylglycerol + UDP-6-Sulfoquinovose → UDP + Sulfoquinovosyldiacylglycerol |  Mesophyll plastid | - | - | -
MR00716[q] | 2 1,2-Diacyl-3-Beta-D-Galactosyl-Sn-Glycerol ⇌ Diacylglycerol + Digalactosyl-Diacylglycerol |  Mesophyll plastid | - | GRMZM2G100766 or LOC100286172 or GRMZM2G100766 or LOC100383181 or GRMZM2G100766 or AC233887.1_FGP006 or GRMZM2G100766 or GRMZM2G002043 or LOC100286172 or LOC100383181 or LOC100286172 or AC233887.1_FGP006 or LOC100286172 or GRMZM2G002043 or LOC100383181 or AC233887.1_FGP006 or LOC100383181 or GRMZM2G002043 or AC233887.1_FGP006 or GRMZM2G002043 | -
MR00701[q] | 1,2-Diacyl-3-Beta-D-Galactosyl-Sn-Glycerol + Beta,Beta digalactosyldiacylglycerol → Diacylglycerol + trigalactosyldiacylglycerol |  Mesophyll plastid | - | GRMZM2G100766 or LOC100286172 or GRMZM2G100766 or LOC100383181 or GRMZM2G100766 or AC233887.1_FGP006 or GRMZM2G100766 or GRMZM2G002043 or LOC100286172 or LOC100383181 or LOC100286172 or AC233887.1_FGP006 or LOC100286172 or GRMZM2G002043 or LOC100383181 or AC233887.1_FGP006 or LOC100383181 or GRMZM2G002043 or AC233887.1_FGP006 or GRMZM2G002043 | -